AGORA2 Staphylococcus aureus subsp aureus CIG1524: Pentose phosphate pathway
Organism: Staphylococcus aureus subsp aureus CIG1524
21 reactions and 21 genes.

1. Deoxyribokinase, EC 2.7.1.15
   ATP + 2-deoxy-D-ribose => 2-deoxy-D-ribose 5-phosphate(2-) + ADP + proton  (cytosol)
   Genes: DH38_RS07825

2. 2-Deoxy-D-ribose-5-phosphate acetaldehyde-lyase, EC 4.1.2.4
   2-deoxy-D-ribose 5-phosphate(2-) <=> Acetaldehyde + Glyceraldehyde 3-phosphate  (cytosol)
   Genes: DH38_RS07230 or DH38_RS16585

3. Transaldolase, EC 2.2.1.2
   Glyceraldehyde 3-phosphate + Sedoheptulose 7-phosphate <=> D-Erythrose 4-phosphate + D-Fructose 6-phosphate  (cytosol)
   Genes: 931454.3.2170_41.peg

4. Sedoheptulose 1,7-bisphosphate D-glyceraldehyde-3-phosphate-lyase, EC 4.1.2.13
   Sedoheptulose 1,7-bisphosphate <=> Dihydroxyacetone phosphate + D-Erythrose 4-phosphate  (cytosol)
   Genes: DH38_RS16525 or DH38_RS06160

5. Transketolase, EC 2.2.1.1
   D-Erythrose 4-phosphate + D-xylulose 5-phosphate(2-) <=> D-Fructose 6-phosphate + Glyceraldehyde 3-phosphate  (cytosol)
   Genes: 931454.3.1750_42.peg or 931454.3.592_43.peg or 931454.3.593_44.peg

6. Transketolase, EC 2.2.1.1
   alpha-D-Ribose 5-phosphate + D-xylulose 5-phosphate(2-) <=> Glyceraldehyde 3-phosphate + Sedoheptulose 7-phosphate  (cytosol)
   Genes: 931454.3.1750_42.peg or 931454.3.592_43.peg or 931454.3.593_44.peg

7. ATPSedoheptulose 7-phosphate 1-phosphotransferase, EC 2.7.1.11
   ATP + Sedoheptulose 7-phosphate => ADP + proton + Sedoheptulose 1,7-bisphosphate  (cytosol)
   Genes: DH38_RS14290

8. 2-Deoxy-D-Ribose 1-Phosphate 1, 5-Phosphomutase Ec:5.4.2.7
   2-Deoxy-D-ribose 1-phosphate <=> 2-deoxy-D-ribose 5-phosphate(2-)  (cytosol)
   Genes: DH38_RS07235

9. beta-D-Glucose-6-phosphateNADP+ 1-oxoreductase, EC 1.1.1.49
   beta-D-glucose 6-phosphate + Nicotinamide adenine dinucleotide phosphate <=> 6-phospho-D-glucono-1,5-lactone + proton + Nicotinamide adenine dinucleotide phosphate - reduced  (cytosol)
   Genes: 931454.3.1907_46.peg

10. 6-Phosphogluconolactonase, EC 3.1.1.31
   6-phospho-D-glucono-1,5-lactone + Water => 6-Phospho-D-gluconate + proton  (cytosol)
   Genes: 931454.3.2329_32.peg

11. Phosphogluconate Dehydrogenase, EC 1.1.1.351, 1.1.1.44
   6-Phospho-D-gluconate + Nicotinamide adenine dinucleotide phosphate => Carbon dioxide + Nicotinamide adenine dinucleotide phosphate - reduced + D-ribulose 5-phosphate(2-)  (cytosol)
   Genes: 931454.3.1912_18.peg

12. Ribulose 5-Phosphate 3-Epimerase, EC 5.1.3.1
   D-ribulose 5-phosphate(2-) <=> D-xylulose 5-phosphate(2-)  (cytosol)
   Genes: DH38_RS11950

13. Ribose-5-Phosphate Isomerase, EC 5.3.1.6
   alpha-D-Ribose 5-phosphate <=> D-ribulose 5-phosphate(2-)  (cytosol)
   Genes: DH38_RS04935

14. glucose 6-phosphate dehydrogenase
   D-Glucose 6-phosphate + Nicotinamide adenine dinucleotide phosphate => 6-phospho-D-glucono-1,5-lactone + proton + Nicotinamide adenine dinucleotide phosphate - reduced  (cytosol)
   Genes: 931454.3.1907_46.peg

15. gluconokinase, EC 2.7.1.12
   ATP + D-gluconate => 6-Phospho-D-gluconate + ADP + proton  (cytosol)
   Genes: DH38_RS05680

16. Phosphopentomutase, EC 5.4.2.-, 5.4.2.2, 5.4.2.7
   alpha-D-Ribose 1-phosphate <=> alpha-D-Ribose 5-phosphate  (cytosol)
   Genes: DH38_RS07235

17. Phosphoribosylpyrophosphate Synthetase, EC 2.7.6.1
   ATP + alpha-D-Ribose 5-phosphate <=> AMP + proton + 5-Phospho-alpha-D-ribose 1-diphosphate  (cytosol)
   Genes: DH38_RS08865

18. Ribokinase, EC 2.7.1.15
   ATP + D-ribose => ADP + proton + alpha-D-Ribose 5-phosphate  (cytosol)
   Genes: DH38_RS07825

19. D-Ribulokinase, EC 2.7.1.47
   ATP + D-ribulose => ADP + proton + D-ribulose 5-phosphate(2-)  (cytosol)
   Genes: DH38_RS09190

20. L-ribulokinase (L-ribulose), EC 2.7.1.16
   ATP + L-Ribulose => ADP + proton + L-Ribulose 5-phosphate  (cytosol)
   Genes: DH38_RS09190

21. Xylitol Dehydrogenase (D-Xyulose-Forming), EC 1.1.1.9
   Nicotinamide adenine dinucleotide + xylitol <=> proton + Nicotinamide adenine dinucleotide - reduced + D-xylulose  (cytosol)
   Genes: DH38_RS07765 or DH38_RS07745

Genes: DH38_RS07825, DH38_RS07230, DH38_RS16585, DH38_RS16525, DH38_RS06160, 931454.3.1907_46.peg, 931454.3.1912_18.peg, DH38_RS05680, DH38_RS14290, 931454.3.2329_32.peg, DH38_RS07235, DH38_RS08865, DH38_RS09190, DH38_RS11950, DH38_RS04935, 931454.3.2170_41.peg, 931454.3.1750_42.peg, 931454.3.592_43.peg, 931454.3.593_44.peg, DH38_RS07765, DH38_RS07745